Pathway: Yersinia infection - Yersinia pestis Shasta
KEGG pathway ypv05135
Organism: Yersinia pestis Shasta (Prokaryotes > Bacteria > Enterobacteria > Yersinia)
The steps and any description are KEGG's general ones. This genome's genes are matched to them by orthology.
Class: Human Diseases > Infectious disease: bacterial

Interactions and regulation (reference wiring, genes placed by orthology)
- Key: -> activation, -| inhibition, => induced expression, =| repressed expression, --- binding, -+- dissociation, ..> indirect effect, -/- lost interaction, ... state change.
- BZ15_4375 [yopQ] -| the complex of yopB + yopD (indirect effect)

Genes
- BZ15_1757: hypothetical protein [K13735]
- BZ15_3761: bacterial Ig-like domain family protein [K13735]
- yadA (BZ15_4346): adhesin yadA [K12341]
- ypkA (BZ15_4332): protein kinase ypkA [K23472; EC 2.7.11.1]
- yopT (BZ15_4376): cysteine protease yopT [K08599; EC 3.4.22.-]
- yopE (BZ15_4365): outer membrane virulence protein yopE [K23473]
- yopH (BZ15_4329): tyrosine-protein phosphatase yopH [K23474; EC 3.1.3.48]
- yopB (BZ15_4384): protein yopB [K23475]
- yopD (BZ15_4383): protein yopD [K23476]
- BZ15_4375: putative protein yopQ [K23477]
- yopM (BZ15_4381): outer membrane protein yopM [K23478]
- yopJ (BZ15_4331): effector protein yopJ [K08598]
